Pathway: Sulfur cycle - Tepidimonas taiwanensis
KEGG pathway ttw01320
Organism: Tepidimonas taiwanensis (Prokaryotes > Bacteria > Betaproteobacteria > Tepidimonas)
The steps and any description are KEGG's general ones. This genome's genes are matched to them by orthology.
Class: Pathway map

Reactions
- Sulfate => Adenylyl sulfate. ATP + Sulfate <=> Diphosphate + Adenylyl sulfate (R00529, EC 2.7.7.4). Catalysed by sulfate adenylyltransferase subunit 1: LCC91_00515; sulfate adenylyltransferase subunit 2: cysD (LCC91_00520).
- 3'-Phosphoadenylyl sulfate => Sulfite. Thioredoxin + 3'-Phosphoadenylyl sulfate <=> Thioredoxin disulfide + Sulfite + Adenosine 3',5'-bisphosphate (R02021, EC 1.8.4.8). Catalysed by phosphoadenosine phosphosulfate reductase: LCC91_00525.
- Sulfite => Hydrogen sulfide. Hydrogen sulfide + 3 NADP+ + 3 H2O <=> Sulfite + 3 NADPH + 3 H+ (R00858, EC 1.8.1.2). Catalysed by sulfite reductase (NADPH) hemoprotein beta-component: LCC91_00535.
- Thiosulfate => Sulfate. Thiosulfate + 5 H2O + 8 Ferricytochrome c <=> 2 Sulfate + 8 Ferrocytochrome c + 10 H+ (R10151). Catalysed by L-cysteine S-thiosulfotransferase: soxA (LCC91_05300); L-cysteine S-thiosulfotransferase: soxX (LCC91_05295); S-sulfosulfanyl-L-cysteine sulfohydrolase: soxB (LCC91_08225); sulfane dehydrogenase subunit SoxC: soxC (LCC91_08250); sulfur-oxidizing protein SoxY: soxY (LCC91_05310), soxY (LCC91_08235); sulfur-oxidizing protein SoxZ: soxZ (LCC91_05305), soxZ (LCC91_08230); S-disulfanyl-L-cysteine oxidoreductase SoxD: LCC91_08245.
- Hydrogen sulfide => Sulfur. Hydrogen sulfide + 2 Ferricytochrome c <=> Sulfur + 2 Ferrocytochrome c + 2 H+ (R09499, EC 1.8.2.3). Catalysed by sulfide dehydrogenase [flavocytochrome c] flavoprotein chain: LCC91_01620; cytochrome subunit of sulfide dehydrogenase: LCC91_01625.

Modules complete in this genome
- Sulfur oxidation, SOX system, thiosulfate => sulfate (M00595)
- Sulfide oxidation, sulfide => sulfur (M00985)
